Pathway: Nucleotide metabolism - Variovorax paradoxus S110
KEGG pathway vap01232
Organism: Variovorax paradoxus S110 (Prokaryotes > Bacteria > Betaproteobacteria > Variovorax)
Genes are placed on KEGG's reference pathway by orthology. The organism may not use every step.
Class: Pathway map

## Deoxyribonucleotide biosynthesis, ADP/GDP/CDP/UDP => dATP/dGTP/dCTP/dUTP (module M00053, complete in this genome)
Step 1: ADP => dADP. dADP + Thioredoxin disulfide + H2O <=> Thioredoxin + ADP (R02017, EC 1.17.4.1). Catalysed by ribonucleoside-diphosphate reductase alpha chain: Vapar_0956; ribonucleoside-diphosphate reductase beta chain: Vapar_0955.
Step 2: dADP <=> dATP. ATP + dADP <=> ADP + dATP (R01137, EC 2.7.4.6). Catalysed by nucleoside-diphosphate kinase: Vapar_2183.
Step 3: New starting compound: GDP => dGDP. dGDP + Thioredoxin disulfide + H2O <=> GDP + Thioredoxin (R02019, EC 1.17.4.1). Catalysed by ribonucleoside-diphosphate reductase alpha chain: Vapar_0956; ribonucleoside-diphosphate reductase beta chain: Vapar_0955.
Step 4: dGDP <=> dGTP. ATP + dGDP <=> ADP + dGTP (R01857, EC 2.7.4.6). Catalysed by nucleoside-diphosphate kinase: Vapar_2183.
Step 5: New starting compound: CDP => dCDP. dCDP + Thioredoxin disulfide + H2O <=> Thioredoxin + CDP (R02024, EC 1.17.4.1). Catalysed by ribonucleoside-diphosphate reductase alpha chain: Vapar_0956; ribonucleoside-diphosphate reductase beta chain: Vapar_0955.
Step 6: dCDP <=> dCTP. ATP + dCDP <=> ADP + dCTP (R02326, EC 2.7.4.6). Catalysed by nucleoside-diphosphate kinase: Vapar_2183.
Step 7: New starting compound: UDP <=> dUDP. dUDP + Thioredoxin disulfide + H2O <=> Thioredoxin + UDP (R02018, EC 1.17.4.1). Catalysed by ribonucleoside-diphosphate reductase alpha chain: Vapar_0956; ribonucleoside-diphosphate reductase beta chain: Vapar_0955.
Step 8: dUDP <=> dUTP. ATP + dUDP <=> ADP + dUTP (R02331, EC 2.7.4.6). Catalysed by nucleoside-diphosphate kinase: Vapar_2183.

## Pyrimidine deoxyribonucleotide biosynthesis, UDP => dTTP (module M00938, complete in this genome)
Step 1: UDP <=> dUDP. Reaction R02018 (Vapar_0956, Vapar_0955), as in step 7 of module M00053.
Step 2: dUDP <=> dUTP. Reaction R02331 (Vapar_2183), as in step 8 of module M00053.
Step 3: dUTP => dUMP. dUTP + H2O <=> dUMP + Diphosphate (R02100, EC 3.6.1.23). Catalysed by dUTP diphosphatase: Vapar_3440.
Step 4: dUMP => dTMP. dUMP + 5,10-Methylenetetrahydrofolate <=> Dihydrofolate + dTMP (R02101, EC 2.1.1.45). Catalysed by thymidylate synthase: Vapar_1664.
Step 5: dTMP => dTDP. ATP + dTMP <=> ADP + dTDP (R02094, EC 2.7.4.9). Catalysed by dTMP kinase: Vapar_2858.
Step 6: dTDP <=> dTTP. ATP + dTDP <=> ADP + dTTP (R02093, EC 2.7.4.6). Catalysed by nucleoside-diphosphate kinase: Vapar_2183.

## Guanine ribonucleotide biosynthesis, IMP => GDP,GTP (module M00050, complete in this genome)
Step 1: IMP => Xanthosine 5'-phosphate. IMP + NAD+ + H2O <=> Xanthosine 5'-phosphate + NADH + H+ (R01130, EC 1.1.1.205). Catalysed by IMP dehydrogenase: Vapar_2761.
Step 2: Xanthosine 5'-phosphate => GMP. ATP + Xanthosine 5'-phosphate + Ammonia <=> AMP + Diphosphate + GMP (R01230, EC 6.3.5.2). Catalysed by GMP synthase (glutamine-hydrolysing): Vapar_2764. Alternatively: ATP + Xanthosine 5'-phosphate + L-Glutamine + H2O <=> AMP + Diphosphate + GMP + L-Glutamate (R01231, EC 6.3.5.2). Catalysed by GMP synthase (glutamine-hydrolysing): Vapar_2764.
Step 3: GMP <=> GDP. ATP + GMP <=> ADP + GDP (R00332, EC 2.7.4.8). Catalysed by guanylate kinase: Vapar_4329.
Step 4: GDP <=> GTP. ATP + GDP <=> ADP + GTP (R00330, EC 2.7.4.6). Catalysed by nucleoside-diphosphate kinase: Vapar_2183.

## Pyrimidine ribonucleotide biosynthesis, UMP => UDP/UTP,CDP/CTP (module M00052, complete in this genome)
Step 1: UMP <=> UDP. ATP + UMP <=> ADP + UDP (R00158, EC 2.7.4.22). Catalysed by uridylate kinase: Vapar_2601.
Step 2: UDP <=> UTP. ATP + UDP <=> ADP + UTP (R00156, EC 2.7.4.6). Catalysed by nucleoside-diphosphate kinase: Vapar_2183.
Step 3: UTP => CTP. ATP + UTP + Ammonia <=> ADP + Orthophosphate + CTP (R00571, EC 6.3.4.2). Catalysed by CTP synthase: Vapar_3443. Alternatively: ATP + UTP + L-Glutamine + H2O <=> ADP + Orthophosphate + CTP + L-Glutamate (R00573, EC 6.3.4.2). Catalysed by CTP synthase: Vapar_3443.
Step 4: CTP <=> CDP. ATP + CDP <=> ADP + CTP (R00570, EC 2.7.4.6). Catalysed by nucleoside-diphosphate kinase: Vapar_2183.

## Adenine ribonucleotide degradation, AMP => Urate (module M00958, complete in this genome)
Step 1: AMP => IMP. Reaction R00181. No gene is listed for this step.
Step 2: IMP => Inosine. IMP + H2O <=> Inosine + Orthophosphate (R01126, EC 3.1.3.5). Catalysed by 5'-nucleotidase: Vapar_1070, Vapar_3482; 5'/3'-nucleotidase: Vapar_1797.
Step 3: From the substrate of step 1: AMP => Adenosine. AMP + H2O <=> Adenosine + Orthophosphate (R00183, EC 3.1.3.5). Catalysed by 5'-nucleotidase: Vapar_1070, Vapar_3482; 5'/3'-nucleotidase: Vapar_1797.
Step 4: Adenosine => Inosine. Adenosine + H2O <=> Inosine + Ammonia (R01560, EC 3.5.4.4). Catalysed by purine-nucleoside/S-methyl-5'-thioadenosine phosphorylase / adenosine deaminase: Vapar_2020.
Step 5: Inosine <=> Hypoxanthine. Inosine + Orthophosphate <=> Hypoxanthine + alpha-D-Ribose 1-phosphate (R01863, EC 2.4.2.1). Catalysed by purine-nucleoside/S-methyl-5'-thioadenosine phosphorylase / adenosine deaminase: Vapar_2020; purine/pyrimidine-nucleoside phosphorylase: Vapar_3765.
Step 6: Hypoxanthine => Xanthine. Hypoxanthine + NAD+ + H2O <=> Xanthine + NADH + H+ (R01768, EC 1.17.1.4). Catalysed by xanthine dehydrogenase YagR molybdenum-binding subunit: Vapar_3812, Vapar_5488; xanthine dehydrogenase YagS FAD-binding subunit: Vapar_3811, Vapar_5489; xanthine dehydrogenase small subunit: Vapar_3907; xanthine dehydrogenase large subunit: Vapar_3906; xanthine dehydrogenase YagT iron-sulfur-binding subunit: Vapar_3810, Vapar_5490.
Step 7: Xanthine => Urate. Xanthine + NAD+ + H2O <=> Urate + NADH + H+ (R02103, EC 1.17.1.4). Catalysed by xanthine dehydrogenase YagR molybdenum-binding subunit: Vapar_3812, Vapar_5488; xanthine dehydrogenase YagS FAD-binding subunit: Vapar_3811, Vapar_5489; xanthine dehydrogenase small subunit: Vapar_3907; xanthine dehydrogenase large subunit: Vapar_3906; xanthine dehydrogenase YagT iron-sulfur-binding subunit: Vapar_3810, Vapar_5490.

## Adenine ribonucleotide biosynthesis, IMP => ADP,ATP (module M00049, complete in this genome)
Step 1: IMP => N6-(1,2-Dicarboxyethyl)-AMP. GTP + IMP + L-Aspartate <=> GDP + Orthophosphate + N6-(1,2-Dicarboxyethyl)-AMP (R01135, EC 6.3.4.4). Catalysed by adenylosuccinate synthase: Vapar_2198.
Step 2: N6-(1,2-Dicarboxyethyl)-AMP => AMP. N6-(1,2-Dicarboxyethyl)-AMP <=> Fumarate + AMP (R01083, EC 4.3.2.2). Catalysed by adenylosuccinate lyase: Vapar_5167.
Step 3: AMP <=> ADP. ATP + AMP <=> 2 ADP (R00127, EC 2.7.4.3). Catalysed by adenylate kinase: Vapar_2638.
Step 4: ADP <=> ATP. ATP + NDP <=> ADP + Nucleoside triphosphate (R00331, EC 2.7.4.6). Catalysed by nucleoside-diphosphate kinase: Vapar_2183.

## Guanine ribonucleotide degradation, GMP => Urate (module M00959, complete in this genome)
Step 1: GMP => Guanosine. GMP + H2O <=> Guanosine + Orthophosphate (R01227, EC 3.1.3.5). Catalysed by 5'-nucleotidase: Vapar_1070, Vapar_3482; 5'/3'-nucleotidase: Vapar_1797.
Step 2: Guanosine <=> Guanine. Guanosine + Orthophosphate <=> Guanine + alpha-D-Ribose 1-phosphate (R02147, EC 2.4.2.1). Catalysed by purine-nucleoside/S-methyl-5'-thioadenosine phosphorylase / adenosine deaminase: Vapar_2020; purine/pyrimidine-nucleoside phosphorylase: Vapar_3765.
Step 3: Guanine => Xanthine. Guanine + H2O <=> Xanthine + Ammonia (R01676, EC 3.5.4.3). Catalysed by guanine deaminase: Vapar_3881.
Step 4: Xanthine => Urate. Reaction R02103 (Vapar_3812, Vapar_5488, Vapar_3811, Vapar_5489, Vapar_3907, Vapar_3906, Vapar_3810, Vapar_5490), as in step 7 of module M00958.

## Further reactions
* AMP => Adenine. AMP + H2O <=> Adenine + D-Ribose 5-phosphate (R00182, EC 3.2.2.4). Catalysed by AMP nucleosidase: Vapar_4957.
* Adenine => Hypoxanthine. Adenine + H2O <=> Hypoxanthine + Ammonia (R01244, EC 3.5.4.2). Catalysed by adenine deaminase: Vapar_3887.
* GMP => IMP. IMP + Ammonia + NADP+ <=> GMP + NADPH + H+ (R01134, EC 1.7.1.7). Catalysed by GMP reductase: Vapar_1534.
* dGTP => Deoxyguanosine. dGTP + H2O <=> Deoxyguanosine + Triphosphate (R01856, EC 3.1.5.1). Catalysed by dGTPase: Vapar_1147.
* dGMP => Deoxyguanosine. dGMP + H2O <=> Deoxyguanosine + Orthophosphate (R01968, EC 3.1.3.5). Catalysed by 5'-nucleotidase: Vapar_1070, Vapar_3482; 5'/3'-nucleotidase: Vapar_1797.
* dGMP <=> dGDP. ATP + dGMP <=> ADP + dGDP (R02090, EC 2.7.4.8). Catalysed by guanylate kinase: Vapar_4329.
* Cytosine => Uracil. Cytosine + H2O <=> Uracil + Ammonia (R00974, EC 3.5.4.1). Catalysed by cytosine/creatinine deaminase: Vapar_2654, Vapar_4756, Vapar_5141.
* Uracil => UMP. UMP + Diphosphate <=> Uracil + 5-Phospho-alpha-D-ribose 1-diphosphate (R00966, EC 2.4.2.9). Catalysed by uracil phosphoribosyltransferase: Vapar_2661; pyrimidine operon attenuation protein / uracil phosphoribosyltransferase: Vapar_4615.
* UMP => Uridine. UMP + H2O <=> Uridine + Orthophosphate (R00963, EC 3.1.3.5). Catalysed by 5'-nucleotidase: Vapar_1070, Vapar_3482; 5'/3'-nucleotidase: Vapar_1797.
* Uridine <=> Uracil. Uridine + Orthophosphate <=> Uracil + alpha-D-Ribose 1-phosphate (R01876, EC 2.4.2.2). Catalysed by purine/pyrimidine-nucleoside phosphorylase: Vapar_3765.
* CMP => Cytidine. CMP + H2O <=> Cytidine + Orthophosphate (R00511, EC 3.1.3.5). Catalysed by 5'-nucleotidase: Vapar_1070, Vapar_3482; 5'/3'-nucleotidase: Vapar_1797.
* Cytidine <=> Cytosine. Cytidine + Orthophosphate <=> Cytosine + alpha-D-Ribose 1-phosphate (R02296, EC 2.4.2.2). Catalysed by purine/pyrimidine-nucleoside phosphorylase: Vapar_3765.
* dUMP => dUDP. ATP + dUMP <=> ADP + dUDP (R02098, EC 2.7.4.9). Catalysed by dTMP kinase: Vapar_2858.
* dUMP => Deoxyuridine. dUMP + H2O <=> Deoxyuridine + Orthophosphate (R02102, EC 3.1.3.5). Catalysed by 5'-nucleotidase: Vapar_1070, Vapar_3482; 5'/3'-nucleotidase: Vapar_1797.
* dCMP => Deoxycytidine. dCMP + H2O <=> Deoxycytidine + Orthophosphate (R01664, EC 3.1.3.5). Catalysed by 5'-nucleotidase: Vapar_1070, Vapar_3482; 5'/3'-nucleotidase: Vapar_1797.
* dCTP => dUTP. dCTP + H2O <=> dUTP + Ammonia (R02325, EC 3.5.4.13). Catalysed by dCTP deaminase: Vapar_3880.
* dTMP => Thymidine. dTMP + H2O <=> Thymidine + Orthophosphate (R01569, EC 3.1.3.5). Catalysed by 5'-nucleotidase: Vapar_1070, Vapar_3482; 5'/3'-nucleotidase: Vapar_1797.
* Thymidine <=> Thymine. Thymidine + Orthophosphate <=> Thymine + 2-Deoxy-D-ribose 1-phosphate (R01570, EC 2.4.2.2). Catalysed by purine/pyrimidine-nucleoside phosphorylase: Vapar_3765.
* dTTP => dTMP. dTTP + H2O <=> dTMP + Diphosphate (R11323, EC 3.6.1.-). Catalysed by nucleoside triphosphate pyrophosphatase: Vapar_2689.
* Inosine => Hypoxanthine. Inosine + H2O <=> Hypoxanthine + D-Ribose (R01770, EC 3.2.2.1). Catalysed by purine nucleosidase: Vapar_0152.
* Adenosine <=> AMP. ATP + Adenosine <=> ADP + AMP (R00185, EC 2.7.1.20). Catalysed by adenosine kinase: Vapar_0953.
* Adenosine => Adenine. Adenosine + H2O <=> Adenine + D-Ribose (R01245, EC 3.2.2.1). Catalysed by purine nucleosidase: Vapar_0152.
* Adenosine <=> Adenine. Adenosine + Orthophosphate <=> Adenine + alpha-D-Ribose 1-phosphate (R01561, EC 2.4.2.1). Catalysed by purine-nucleoside/S-methyl-5'-thioadenosine phosphorylase / adenosine deaminase: Vapar_2020; purine/pyrimidine-nucleoside phosphorylase: Vapar_3765.
* Xanthosine 5'-phosphate => Xanthosine. Xanthosine 5'-phosphate + H2O <=> Xanthosine + Orthophosphate (R02719, EC 3.1.3.5). Catalysed by 5'-nucleotidase: Vapar_1070, Vapar_3482; 5'/3'-nucleotidase: Vapar_1797.
* Xanthosine => Xanthine. Xanthosine + H2O <=> Xanthine + D-Ribose (R02143, EC 3.2.2.1). Catalysed by purine nucleosidase: Vapar_0152.
* Xanthosine <=> Xanthine. Xanthosine + Orthophosphate <=> Xanthine + alpha-D-Ribose 1-phosphate (R02297, EC 2.4.2.1). Catalysed by purine/pyrimidine-nucleoside phosphorylase: Vapar_3765.
* UTP => UMP. UTP + H2O <=> UMP + Diphosphate (R00662, EC 3.6.1.-). Catalysed by nucleoside triphosphate pyrophosphatase: Vapar_2689; UTP pyrophosphatase: Vapar_1408.
* CTP => CMP. CTP + H2O <=> CMP + Diphosphate (R00515, EC 3.6.1.-). Catalysed by nucleoside triphosphate pyrophosphatase: Vapar_2689.
* Guanosine => Guanine. Guanosine + H2O <=> Guanine + D-Ribose (R01677, EC 3.2.2.1). Catalysed by purine nucleosidase: Vapar_0152.
* XTP => Xanthosine 5'-phosphate. XTP + H2O <=> Xanthosine 5'-phosphate + Diphosphate (R02720, EC 3.6.1.66). Catalysed by XTP/dITP diphosphohydrolase: Vapar_4324.
* dIDP <=> dITP. ATP + dIDP <=> ADP + dITP (R03530, EC 2.7.4.6). Catalysed by nucleoside-diphosphate kinase: Vapar_2183.
* dITP => 2'-Deoxyinosine 5'-phosphate. dITP + H2O <=> 2'-Deoxyinosine 5'-phosphate + Diphosphate (R03531, EC 3.6.1.66). Catalysed by XTP/dITP diphosphohydrolase: Vapar_4324.
* 2'-Deoxyinosine 5'-phosphate => Deoxyinosine. 2'-Deoxyinosine 5'-phosphate + H2O <=> Deoxyinosine + Orthophosphate (R12958, EC 3.1.3.5). Catalysed by 5'-nucleotidase: Vapar_1070, Vapar_3482; 5'/3'-nucleotidase: Vapar_1797.
* IDP <=> ITP. ATP + IDP <=> ADP + ITP (R00722, EC 2.7.4.6). Catalysed by nucleoside-diphosphate kinase: Vapar_2183.
* dAMP <=> dADP. ATP + dAMP <=> ADP + dADP (R01547, EC 2.7.4.3). Catalysed by adenylate kinase: Vapar_2638.
* dAMP => Deoxyadenosine. dAMP + H2O <=> Deoxyadenosine + Orthophosphate (R02088, EC 3.1.3.5). Catalysed by 5'-nucleotidase: Vapar_1070, Vapar_3482; 5'/3'-nucleotidase: Vapar_1797.

## Modules complete in this genome
* Adenine ribonucleotide biosynthesis, IMP => ADP,ATP (M00049)
* Guanine ribonucleotide biosynthesis, IMP => GDP,GTP (M00050)
* Pyrimidine ribonucleotide biosynthesis, UMP => UDP/UTP,CDP/CTP (M00052)
* Deoxyribonucleotide biosynthesis, ADP/GDP/CDP/UDP => dATP/dGTP/dCTP/dUTP (M00053)
* Pyrimidine deoxyribonucleotide biosynthesis, UDP => dTTP (M00938)
* Guanine ribonucleotide degradation, GMP => Urate (M00959)
* Adenine ribonucleotide degradation, AMP => Urate (M00958)
